One subsystem of Path2Models BMID000000142522, a genome-scale metabolic model of Coprococcus catus GD/7: 10 reactions and 10 genes.
The model assigns no subsystems; reactions are grouped by the KEGG pathway of their KEGG reaction, so a group may be only a fragment of its pathway. Arrows are two-way because the pipeline did not curate directions.

1. 1-(5-phospho-D-ribosyl)-ATP:diphosphate phospho-alpha-D-ribosyl-transferase, EC 2.4.2.17
   ATP + 5-phosphoribosyl diphosphate ⇌ diphosphate(3-) + 1-(5-phospho-D-ribosyl)-ATP  (intracellular)
   Genes: CC1_17590 or CC1_17600

2. Phosphoribosyl-ATP pyrophosphohydrolase, EC 3.6.1.31
   H(+) + diphosphate(3-) + 1-(5-phosphoribosyl)-5'-AMP ⇌ 1-(5-phospho-D-ribosyl)-ATP + H2O  (intracellular)
   Genes: CC1_17640

3. 5-Amino-2-oxopentanoate:2-oxoglutarate aminotransferase, EC 2.6.1.9
   3-(imidazol-4-yl)-2-oxopropyl phosphate(2-) + L-glutamate ⇌ L-histidinol phosphate(1-) + 2-oxoglutarate  (intracellular)
   Genes: CC1_31990

4. L-Histidinol-phosphate phosphohydrolase, EC 3.1.3.15
   L-histidinol(1+) + phosphate ⇌ L-histidinol phosphate(1-) + H2O  (intracellular)
   Genes: CC1_06670

5. D-erythro-1-(Imidazol-4-yl)glycerol 3-phosphate hydro-lyase, EC 4.2.1.19
   3-(imidazol-4-yl)-2-oxopropyl phosphate(2-) + H2O ⇌ D-erythro-1-(imidazol-4-yl)glycerol 3-phosphate(2-)  (intracellular)
   Genes: CC1_17620

6. R04558, EC 2.4.2.-, 4.1.3.-
   H(+) + D-erythro-1-(imidazol-4-yl)glycerol 3-phosphate(2-) + 5-amino-1-(5-phospho-D-ribosyl)imidazole-4-carboxamide(2-) + L-glutamate ⇌ 5-[(5-phospho-1-deoxy-D-ribulos-1-ylimino)methylamino]-1-(5-phospho-D-ribosyl)imidazole-4-carboxamide + L-glutamine zwitterion  (intracellular)
   Genes: CC1_16990 or CC1_16980

7. N-(5'-Phospho-D-ribosylformimino)-5-amino-1- (5''-phospho-D-ribosyl)-4-imidazolecarboxamide ketol-isomerase, EC 5.3.1.16
   1-(5-phospho-D-ribosyl)-5-[(5-phospho-D-ribosylamino)methylideneamino]imidazole-4-carboxamide(4-) ⇌ 5-[(5-phospho-1-deoxy-D-ribulos-1-ylimino)methylamino]-1-(5-phospho-D-ribosyl)imidazole-4-carboxamide  (intracellular)
   Genes: CC1_22900

8. 1-(5-phospho-D-ribosyl)-AMP 1,6-hydrolase, EC 3.5.4.19
   1-(5-phospho-D-ribosyl)-5-[(5-phospho-D-ribosylamino)methylideneamino]imidazole-4-carboxamide(4-) ⇌ 1-(5-phosphoribosyl)-5'-AMP + H2O  (intracellular)
   Genes: CC1_17640

9. L-histidinal:NAD+ oxidoreductase, EC 1.1.1.23
   H2O + L-histidinal + NAD(+) ⇌ 2 H(+) + NADH(2-) + L-histidine zwitterion  (intracellular)
   Genes: CC1_17610

10. L-Histidinol:NAD+ oxidoreductase, EC 1.1.1.23
   H(+) + NADH(2-) + L-histidinal ⇌ L-histidinol(1+) + NAD(+)  (intracellular)
   Genes: CC1_17610

Subsystem: Histidine metabolism